B_fragilis_HM_710 (behzadk/ParaGEM): Amino acids and related molecules
Organism: an organism or community that the file does not name
5 reactions and 3 genes.
The model file names no subsystems; reactions are grouped by the subsystem or pathway that their identifiers have in BiGG, VMH, KEGG or MetaCyc, so a group may be only a fragment of its pathway.

1. Imidazole glycerol 3 phosphate synthase (IG3PS_1), EC 2.4.2.-, 4.1.3.-, 4.3.2.
   L-Glutamine + 5-[(5-phospho-1-deoxyribulos-1-ylamino)methylideneamino]-1-(5-phosphoribosyl)imidazole-4-carboxamide => 5-Amino-1-(5-Phospho-D-ribosyl)imidazole-4-carboxamide + D-erythro-1-(Imidazol-4-yl)glycerol 3-phosphate + L-Glutamate + 2 H+  (cytosol)
   Genes: EIY90865_1

2. Imidazolonepropionase (IZPN_1), EC 3.5.2, 3.5.2.7
   H2O + 4-Imidazolone-5-propanoate => N-Formimidoyl-L-glutamate  (cytosol)
   Genes: EIY89424_1

3. 5 deoxyribos 5 ylhomocysteinase (RHCYS), EC 4.4.1.21
   H2O + S-Ribosyl-L-homocysteine => L-Homocysteine + D-Ribose  (cytosol)

4. L methionine R oxide reductase  trdrd (METSR_R1)
   Reduced thioredoxin + L methionine R oxide => H2O + L-Methionine + Oxidized thioredoxin  (cytosol)
   Genes: EIY94059_1

5. L methionine R oxide  H2O2 (METSR_R2)
   Hydrogen peroxide + L-Methionine => H2O + L methionine R oxide  (cytosol)
   Genes: EIY94059_1

Genes: EIY90865_1, EIY89424_1, EIY94059_1